Organism: Homo sapiens
Category: Metabolic

## Description
A triglyceride (TG, triacylglycerol, TAG, or triacylglyceride) is an ester derived from glycerol and three fatty acids. Triglycerides are the main constituents of body fat in humans and other animals, as well as vegetable fat. They are also present in the blood to enable the bidirectional transference of adipose fat and blood glucose from the liver, and are a major component of human skin oils. (Wikipedia) De novo biosynthesis of triglycerides is also known as the phosphatidic acid pathway, and it is mainly associated with the liver and adipose tissue. All membrane-localized enzymes are coloured dark green in the image. First, dihydroxyacetone phosphate (or glycerone phosphate) from glycolysis is used by the cytosolic enzyme glycerol-3-phosphate dehydrogenase [NAD(+)] to synthesize sn-glycerol 3-phosphate. Second, the mitochondrial outer membrane enzyme glycerol-3-phosphate acyltransferase esterifies an acyl-group to the sn-1 position of sn-glycerol 3-phosphate to form 1-acyl-sn-glycerol 3-phosphate (lysophosphatidic acid or LPA). The next three steps are localized to the endoplasmic reticulum membrane. The enzyme 1-acyl-sn-glycerol-3-phosphate acyltransferase converts LPA into phosphatidic acid (1,2-diacyl-sn-glycerol 3-phosphate) by esterifying an acyl-group to the sn-2 position of the glycerol backbone. Next, magnesium-dependent phosphatidate phosphatase catalyzes the conversion of phosphatidic acid into diacylglycerol. Last, the enzyme diacylglycerol O-acyltransferase synthesizes triacylglycerol from diacylglycerol and a fatty acyl-CoA.

## Steps
1. NADH + Dihydroxyacetone phosphate + Hydrogen Ion => NAD + Glycerol 3-phosphate; catalysed by Glycerol-3-phosphate dehydrogenase [NAD(+)], cytoplasmic (GPD1)
2. Decanoyl-CoA + Glycerol 3-phosphate => Coenzyme A + LPA(10:0/0:0); catalysed by Glycerol-3-phosphate acyltransferase 1, mitochondrial (GPAM)
3. Nonadecanoyl-CoA + LPA(10:0/0:0) => Coenzyme A + PA(10:0/19:0); catalysed by 1-acyl-sn-glycerol-3-phosphate acyltransferase alpha (AGPAT1)
4. Water + PA(10:0/19:0) => Phosphate + DG(10:0/19:0/0:0); catalysed by Phosphatidate phosphatase LPIN1 (LPIN1)
5. Isotetradecanoyl-CoA + DG(10:0/19:0/0:0) => TG(10:0/19:0/i-14:0) + Coenzyme A; catalysed by Diacylglycerol O-acyltransferase 1 (DGAT1)

## Linked pathways
Glycolysis via Dihydroxyacetone phosphate

## Proteins
Glycerol-3-phosphate acyltransferase 1, mitochondrial (GPAM, Q9HCL2); Glycerol-3-phosphate dehydrogenase [NAD(+)], cytoplasmic (GPD1, P21695); 1-acyl-sn-glycerol-3-phosphate acyltransferase alpha (AGPAT1, Q99943); Diacylglycerol O-acyltransferase 1 (DGAT1, O75907); Phosphatidate phosphatase LPIN1 (LPIN1, Q14693)

## Metabolites
Coenzyme A; DG(10:0/19:0/0:0); Decanoyl-CoA; Dihydroxyacetone phosphate; Glycerol 3-phosphate; Hydrogen Ion; Isotetradecanoyl-CoA; LPA(10:0/0:0); NAD; NADH; Nonadecanoyl-CoA; PA(10:0/19:0); Phosphate; TG(10:0/19:0/i-14:0); Water

## References
PMID 18238778, PMID 21873652, PMID 16214399, PMID 8944226, PMID 24549054, PMID 7772607, PMID 14702039, PMID 17974005

Pathway: De Novo Triacylglycerol Biosynthesis TG(10:0/19:0/i-14:0) (SMP0031844, PW032743)